Reactions with no subsystem in Pseudoalteromonas translucida KMM 520 (part 1 of 2)
Subsystem of KBase model GCF_001465295.1, a genome-scale metabolic model of Pseudoalteromonas translucida KMM 520. It holds 220 reactions and 200 genes.

reaction | equation | compartment | EC | gene rule | PMID
rxn05250_c0: FACOAL160(ISO) | ATP + CoA + fa6 => PPi + AMP + fa6coa | cytosol | 6.2.1.3 | PTRA_RS11275 and PTRA_RS07580 and PTRA_RS18485 and PTRA_RS02190 and PTRA_RS11285 and PTRA_RS09500 | -
rxn10219_c0: isohexadecanoyl-1-acylglycerol-3-phosphate O-acyltransferase | fa6coa + 1-isohexadecanoyl-sn-glycerol 3-phosphate => CoA + H+ + 1,2-diisohexadecanoyl-sn-glycerol 3-phosphate | cytosol | 2.3.1.51 | PTRA_RS13530 | -
rxn10225_c0: isohexadecanoyl-phosphatidate cytidylyltransferase | CTP + 1,2-diisohexadecanoyl-sn-glycerol 3-phosphate <=> PPi + H+ + CDP-1,2-diisohexadecanoylglycerol | cytosol | 2.7.7.41 | PTRA_RS10885 | -
rxn10231_c0: isohexadecanoyl-CDPdiacylglycerol-serine O-phosphatidyltransferase | L-Serine + CDP-1,2-diisohexadecanoylglycerol => CMP + 2 H+ + Diisohexadecanoylphosphatidylserine | cytosol | 2.7.8.8 | PTRA_RS09105 | -
rxn10237_c0: isohexadecanoyl-phosphatidylserine decarboxylase | 2 H+ + Diisohexadecanoylphosphatidylserine <=> CO2 + Diisohexadecanoylphosphatidylethanolamine | cytosol | 4.1.1.65 | PTRA_RS02515 | -
rxn10264_c0: isohexadecanoyl-CDPdiacylglycerol:sn-glycerol-3-phosphate 3-phosphatidyltransferase | Glycerol-3-phosphate + CDP-1,2-diisohexadecanoylglycerol <=> CMP + Diisohexadecanoylphosphatidylglycerophosphate | cytosol | 2.7.8.5 | PTRA_RS17065 and PTRA_RS10215 | -
rxn10270_c0: isohexadecanoyl-Phosphatidylglycerophosphate phosphohydrolase | H2O + Diisohexadecanoylphosphatidylglycerophosphate => Phosphate + H+ + Diisohexadecanoylphosphatidylglycerol | cytosol | 3.1.3.27 | PTRA_RS12370 | -
rxn10342_c0: isohexadecanoyl-cardiolipin synthase | 2 Diisohexadecanoylphosphatidylglycerol <=> Glycerol + Isohexadecanoylcardiolipin (B. subtilis) | cytosol | - | PTRA_RS07180 | -
rxn10336_c0: stearoyl-cardiolipin synthase | 2 Phosphatidylglycerol dioctadecanoyl <=> Glycerol + Stearoylcardiolipin (B. subtilis) | cytosol | - | PTRA_RS07180 | -
rxn10337_c0: isoheptadecanoyl-cardiolipin synthase | 2 Diisoheptadecanoylphosphatidylglycerol <=> Glycerol + Isoheptadecanoylcardiolipin (B. subtilis) | cytosol | - | PTRA_RS07180 | -
rxn10338_c0: anteisoheptadecanoyl-cardiolipin synthase | 2 Dianteisoheptadecanoylphosphatidylglycerol <=> Glycerol + Anteisoheptadecanoylcardiolipin (B. subtilis) | cytosol | - | PTRA_RS07180 | -
rxn10335_c0: myristoyl-cardiolipin synthase | 2 Phosphatidylglycerol ditetradecanoyl <=> Glycerol + Myristoylcardiolipin (B. subtilis) | cytosol | - | PTRA_RS07180 | -
rxn10340_c0: isopentadecanoyl-cardiolipin synthase | 2 Diisopentadecanoylphosphatidylglycerol <=> Glycerol + Isopentadecanoylcardiolipin (B. subtilis) | cytosol | - | PTRA_RS07180 | -
rxn10334_c0: palmitoyl-cardiolipin synthase | 2 Phosphatidylglycerol dihexadecanoyl <=> Glycerol + Palmitoylcardiolipin (B. subtilis) | cytosol | - | PTRA_RS07180 | -
rxn10339_c0: isotetradecanoyl-cardiolipin synthase | 2 Diisotetradecanoylphosphatidylglycerol <=> Glycerol + Isotetradecanoylcardiolipin (B. subtilis) | cytosol | - | PTRA_RS07180 | -
rxn10341_c0: anteisopentadecanoyl-cardiolipin synthase | 2 Dianteisopentadecanoylphosphatidylglycerol <=> Glycerol + Anteisopentadecanoylcardiolipin (B. subtilis) | cytosol | - | PTRA_RS07180 | -
bio1_biomass: GramNegativeBiomass auto biomass | 35.5403 H2O + 40.1102 ATP + 0.00309647 NAD + 0.00309647 NADP + 0.00309647 CoA + 0.00309647 FAD + 0.00309647 Pyridoxal phosphate + 0.00309647 S-Adenosyl-L-methionine + 0.219088 L-Glutamate + 0.00309647 Heme + 0.00309647 Mn2+ + 0.50987 Glycine + 0.00309647 Zn2+ + 0.427934 L-Alanine + 0.135407 GTP + 0.285438 L-Lysine + 0.200831 L-Aspartate + 0.00309647 GSH + 0.00309647 Sulfate + 0.246697 L-Arginine + 0.0841036 CTP + 0.219088 L-Glutamine + 0.179456 L-Serine + 0.00309647 TPP + 0.00309647 Cu2+ + 0.127801 L-Methionine + 0.0908319 UTP + 0.00309647 Ca2+ + 0.0472019 L-Tryptophan + 0.154519 L-Phenylalanine + 0.120677 L-Tyrosine + 0.0761465 L-Cysteine + 0.00309647 Tetrahydrofolate + 0.00309647 Cl- + 0.375389 L-Leucine + 0.0191947 dATP + 0.00309647 Putrescine + 0.0792636 L-Histidine + 0.184355 L-Proline + 0.200831 L-Asparagine + 0.00309647 Co2+ + 0.352233 L-Valine + 0.211073 L-Threonine + 0.00309647 Calomide + 0.00309647 10-Formyltetrahydrofolate + 0.00309647 K+ + 0.00309647 Riboflavin + 0.0128499 dGTP + 0.00309647 Mg + 0.00309647 Spermidine + 0.241799 L-Isoleucine + 0.00309647 5-Methyltetrahydrofolate + 0.0128499 dCTP + 0.0191947 TTP + 0.00309647 Siroheme + 0.0250106 Bactoprenyl diphosphate + 0.00309647 Fe2+ + 0.00309647 fe3 + 0.00309647 ACP + 0.00309647 2-Demethylmenaquinone 8 + 0.0250106 core oligosaccharide lipid A + 0.00309647 Menaquinone 8 + 0.010648 phosphatidylethanolamine dioctadecanoyl + 0.010648 Phosphatidylglycerol dioctadecanoyl + 0.00309647 Ubiquinone-8 + 0.0250106 Peptidoglycan polymer (n subunits) + 0.010648 Diisoheptadecanoylphosphatidylethanolamine + 0.010648 Dianteisoheptadecanoylphosphatidylethanolamine + 0.010648 Diisoheptadecanoylphosphatidylglycerol + 0.010648 Dianteisoheptadecanoylphosphatidylglycerol + 0.010648 Stearoylcardiolipin (B. subtilis) + 0.010648 Isoheptadecanoylcardiolipin (B. subtilis) + 0.010648 Anteisoheptadecanoylcardiolipin (B. subtilis) + Protein biosynthesis + DNA replication + RNA transcription => 40 ADP + 39.9969 Phosphate + 0.484607 PPi + 40 H+ + 0.00309647 Dimethylbenzimidazole + 0.00309647 Cobinamide + Biomass + 0.00309647 apo-ACP + 0.0250106 Peptidoglycan polymer (n-1 subunits) | cytosol | - | - | -
rxn10199_c0: Peptidoglycan subunit synthesis | Undecaprenyl-diphospho-N-acetylmuramoyl--N-acetylglucosamine-L-ala-D-glu-meso-2-6-diaminopimeloyl-D-ala-D-ala + Peptidoglycan polymer (n-1 subunits) <=> Bactoprenyl diphosphate + Peptidoglycan polymer (n subunits) | cytosol | - | PTRA_RS11900 and PTRA_RS14185 | -
rxn10258_c0: isohexadecanoyl-Diacylglycerol kinase | ATP + 1,2-Diisohexadecanoyl-sn-glycerol <=> ADP + 1,2-diisohexadecanoyl-sn-glycerol 3-phosphate | cytosol | 2.7.1.107 | PTRA_RS14500 and PTRA_RS14430 | -
rxn10210_c0: isohexadecanoyl-glycerol-3-phosphate O-acyltransferase | Glycerol-3-phosphate + fa6coa => CoA + 1-isohexadecanoyl-sn-glycerol 3-phosphate | cytosol | 2.3.1.15 | PTRA_RS00720 or (PTRA_RS09615 and PTRA_RS12130) | -
rxn05456_c0: 14-methyl-pentadecanoyl-ACP:[acyl-carrier-protein] transferase | CoA + 2 H+ + 14-methyl-pentadecanoyl-ACP <=> fa6coa + ACP | cytosol | 2.3.1.0 | PTRA_RS09610 | -
rxn05457_c0: [Acyl-carrier-protein] acetyltransferase | CoA + Myristoyl-ACP <=> Myristoyl-CoA + ACP | cytosol | - | PTRA_RS09610 | -
rxn10203_c0: myristoyl-glycerol-3-phosphate O-acyltransferase | Glycerol-3-phosphate + Myristoyl-CoA => CoA + 1-tetradecanoyl-sn-glycerol 3-phosphate | cytosol | 2.3.1.15 | PTRA_RS00720 or (PTRA_RS09615 and PTRA_RS12130) | -
rxn10212_c0: myristoyl-1-acylglycerol-3-phosphate O-acyltransferase | H+ + Myristoyl-CoA + 1-tetradecanoyl-sn-glycerol 3-phosphate => CoA + 1,2-ditetradecanoyl-sn-glycerol 3-phosphate | cytosol | 2.3.1.51 | PTRA_RS13530 | -
rxn05459_c0: stearyl-ACP:[acyl-carrier-protein] transferase | CoA + H+ + Octodecanoyl-ACP <=> strcoa + ACP | cytosol | 2.3.1.3 | PTRA_RS09610 | -
rxn10213_c0: stearoyl-1-acylglycerol-3-phosphate O-acyltransferase | H+ + strcoa + 1-octadecanoyl-sn-glycerol 3-phosphate => CoA + 1,2-dioctadecanoyl-sn-glycerol 3-phosphate | cytosol | 2.3.1.51 | PTRA_RS13530 | -
rxn05453_c0: 13-methyl-tetra-decanoyl-ACP:[acyl-carrier-protein] transferase | CoA + 2 H+ + 13-methyl-tetra-decanoyl-ACP <=> fa3coa + ACP | cytosol | 2.3.1.0 | PTRA_RS09610 | -
rxn10208_c0: isopentadecanoyl-glycerol-3-phosphate O-acyltransferase | Glycerol-3-phosphate + fa3coa => CoA + 1-isopentadecanoyl-sn-glycerol 3-phosphate | cytosol | 2.3.1.15 | PTRA_RS00720 or (PTRA_RS09615 and PTRA_RS12130) | -
rxn10217_c0: isopentadecanoyl-1-acylglycerol-3-phosphate O-acyltransferase | fa3coa + 1-isopentadecanoyl-sn-glycerol 3-phosphate => CoA + H+ + 1,2-diisopentadecanoyl-sn-glycerol 3-phosphate | cytosol | 2.3.1.51 | PTRA_RS13530 | -
rxn10256_c0: isopentadecanoyl-Diacylglycerol kinase | ATP + 1,2-Diisopentadecanoyl-sn-glycerol <=> ADP + 1,2-diisopentadecanoyl-sn-glycerol 3-phosphate | cytosol | 2.7.1.107 | PTRA_RS14500 and PTRA_RS14430 | -
rxn10223_c0: isopentadecanoyl-phosphatidate cytidylyltransferase | CTP + 1,2-diisopentadecanoyl-sn-glycerol 3-phosphate <=> PPi + H+ + CDP-1,2-diisopentadecanoylglycerol | cytosol | 2.7.7.41 | PTRA_RS10885 | -
rxn10262_c0: isopentadecanoyl-CDPdiacylglycerol:sn-glycerol-3-phosphate 3-phosphatidyltransferase | Glycerol-3-phosphate + CDP-1,2-diisopentadecanoylglycerol <=> CMP + Diisopentadecanoylphosphatidylglycerophosphate | cytosol | 2.7.8.5 | PTRA_RS17065 and PTRA_RS10215 | -
rxn10268_c0: isopentadecanoyl-Phosphatidylglycerophosphate phosphohydrolase | H2O + Diisopentadecanoylphosphatidylglycerophosphate => Phosphate + H+ + Diisopentadecanoylphosphatidylglycerol | cytosol | 3.1.3.27 | PTRA_RS12370 | -
rxn10229_c0: isopentadecanoyl-CDPdiacylglycerol-serine O-phosphatidyltransferase | L-Serine + CDP-1,2-diisopentadecanoylglycerol => CMP + 2 H+ + Diisopentadecanoylphosphatidylserine | cytosol | 2.7.8.8 | PTRA_RS09105 | -
rxn10235_c0: isopentadecanoyl-phosphatidylserine decarboxylase | 2 H+ + Diisopentadecanoylphosphatidylserine <=> CO2 + Diisopentadecanoylphosphatidylethanolamine | cytosol | 4.1.1.65 | PTRA_RS02515 | -
rxn05358_c0: 2-methylbutanoyl-CoA:[acyl-carrier-protein] transferase | 2-Methylbutyryl-CoA + ACP <=> CoA + H+ + 2-methylbutyryl-ACP | cytosol | 2.3.1.0 | PTRA_RS09610 | -
rxn05359_c0: 4-methyl-3-oxo-hexanoyl-ACP:malonyl-[acyl-carrier-protein] C-acyltransferase (decarboxylating) | Malonyl-acyl-carrierprotein- + 2-methylbutyryl-ACP => CO2 + ACP + 4-methyl-3-oxo-hexanoyl-ACP | cytosol | 2.3.1.0 | PTRA_RS17430 and PTRA_RS09595 | -
rxn05408_c0: 2-methylpropionyl-CoA:[acyl-carrier-protein] transferase | Isobutyryl-CoA + ACP <=> CoA + H+ + isobutyryl-ACP | cytosol | 2.3.1.0 | PTRA_RS09610 | -
rxn05409_c0: 2-methylpropionyl-ACP:malonyl-[acyl-carrier-protein] C-acyltransferase (decarboxylating) | Malonyl-acyl-carrierprotein- + isobutyryl-ACP => CO2 + ACP + 4-methyl-3-oxo-pentanoyl-ACP | cytosol | 2.3.1.0 | PTRA_RS17430 and PTRA_RS09595 | -
rxn05452_c0: 14-methyl-hexa-decanoyl-ACP:[acyl-carrier-protein] transferase | CoA + 2 H+ + 14-methyl-hexa-decanoyl-ACP <=> fa12coa + ACP | cytosol | 2.3.1.0 | PTRA_RS09610 | -
rxn10215_c0: anteisoheptadecanoyl-1-acylglycerol-3-phosphate O-acyltransferase | fa12coa + 1-anteisoheptadecanoyl-sn-glycerol 3-phosphate => CoA + H+ + 1,2-dianteisoheptadecanoyl-sn-glycerol 3-phosphate | cytosol | 2.3.1.51 | PTRA_RS13530 | -
rxn10254_c0: anteisoheptadecanoyl-Diacylglycerol kinase | ATP + 1,2-Dianteisoheptadecanoyl-sn-glycerol <=> ADP + 1,2-dianteisoheptadecanoyl-sn-glycerol 3-phosphate | cytosol | 2.7.1.107 | PTRA_RS14500 and PTRA_RS14430 | -
rxn10221_c0: anteisoheptadecanoyl-phosphatidate cytidylyltransferase | CTP + 1,2-dianteisoheptadecanoyl-sn-glycerol 3-phosphate <=> PPi + H+ + CDP-1,2-dianteisoheptadecanoylglycerol | cytosol | 2.7.7.41 | PTRA_RS10885 | -
rxn10227_c0: anteisoheptadecanoyl-CDPdiacylglycerol-serine O-phosphatidyltransferase | L-Serine + CDP-1,2-dianteisoheptadecanoylglycerol => CMP + 2 H+ + Dianteisoheptadecanoylphosphatidylserine | cytosol | 2.7.8.8 | PTRA_RS09105 | -
rxn10233_c0: anteisoheptadecanoyl-phosphatidylserine decarboxylase | 2 H+ + Dianteisoheptadecanoylphosphatidylserine <=> CO2 + Dianteisoheptadecanoylphosphatidylethanolamine | cytosol | 4.1.1.65 | PTRA_RS02515 | -
rxn10260_c0: anteisoheptadecanoyl-CDPdiacylglycerol:sn-glycerol-3-phosphate 3-phosphatidyltransferase | Glycerol-3-phosphate + CDP-1,2-dianteisoheptadecanoylglycerol <=> CMP + Dianteisoheptadecanoylphosphatidylglycerophosphate | cytosol | 2.7.8.5 | PTRA_RS17065 and PTRA_RS10215 | -
rxn10266_c0: anteisoheptadecanoyl-Phosphatidylglycerophosphate phosphohydrolase | H2O + Dianteisoheptadecanoylphosphatidylglycerophosphate => Phosphate + H+ + Dianteisoheptadecanoylphosphatidylglycerol | cytosol | 3.1.3.27 | PTRA_RS12370 | -
rxn10206_c0: anteisoheptadecanoyl-glycerol-3-phosphate O-acyltransferase | Glycerol-3-phosphate + fa12coa => CoA + 1-anteisoheptadecanoyl-sn-glycerol 3-phosphate | cytosol | 2.3.1.15 | PTRA_RS00720 or (PTRA_RS09615 and PTRA_RS12130) | -
rxn05451_c0: 12-methyl-tetra-decanoyl-ACP:[acyl-carrier-protein] transferase | CoA + 2 H+ + 12-methyl-tetra-decanoyl-ACP <=> fa4coa + ACP | cytosol | 2.3.1.0 | PTRA_RS09610 | -
rxn10209_c0: anteisopentadecanoyl-glycerol-3-phosphate O-acyltransferase | Glycerol-3-phosphate + fa4coa => CoA + 1-anteisopentadecanoyl-sn-glycerol 3-phosphate | cytosol | 2.3.1.15 | PTRA_RS00720 or (PTRA_RS09615 and PTRA_RS12130) | -
rxn10218_c0: anteisopentadecanoyl-1-acylglycerol-3-phosphate O-acyltransferase | fa4coa + 1-anteisopentadecanoyl-sn-glycerol 3-phosphate => CoA + H+ + 1,2-dianteisopentadecanoyl-sn-glycerol 3-phosphate | cytosol | 2.3.1.51 | PTRA_RS13530 | -
rxn10224_c0: anteisopentadecanoyl-phosphatidate cytidylyltransferase | CTP + 1,2-dianteisopentadecanoyl-sn-glycerol 3-phosphate <=> PPi + H+ + CDP-1,2-dianteisopentadecanoylglycerol | cytosol | 2.7.7.41 | PTRA_RS10885 | -
rxn10230_c0: anteisopentadecanoyl-CDPdiacylglycerol-serine O-phosphatidyltransferase | L-Serine + CDP-1,2-dianteisopentadecanoylglycerol => CMP + 2 H+ + Dianteisopentadecanoylphosphatidylserine | cytosol | 2.7.8.8 | PTRA_RS09105 | -
rxn10236_c0: anteisopentadecanoyl-phosphatidylserine decarboxylase | 2 H+ + Dianteisopentadecanoylphosphatidylserine <=> CO2 + Dianteisopentadecanoylphosphatidylethanolamine | cytosol | 4.1.1.65 | PTRA_RS02515 | -
rxn10263_c0: anteisopentadecanoyl-CDPdiacylglycerol:sn-glycerol-3-phosphate 3-phosphatidyltransferase | Glycerol-3-phosphate + CDP-1,2-dianteisopentadecanoylglycerol <=> CMP + Dianteisopentadecanoylphosphatidylglycerophosphate | cytosol | 2.7.8.5 | PTRA_RS17065 and PTRA_RS10215 | -
rxn10269_c0: anteisopentadecanoyl-Phosphatidylglycerophosphate phosphohydrolase | H2O + Dianteisopentadecanoylphosphatidylglycerophosphate => Phosphate + H+ + Dianteisopentadecanoylphosphatidylglycerol | cytosol | 3.1.3.27 | PTRA_RS12370 | -
rxn10257_c0: anteisopentadecanoyl-Diacylglycerol kinase | ATP + 1,2-Dianteisopentadecanoyl-sn-glycerol <=> ADP + 1,2-dianteisopentadecanoyl-sn-glycerol 3-phosphate | cytosol | 2.7.1.107 | PTRA_RS14500 and PTRA_RS14430 | -
rxn05455_c0: 12-methyl-tridecanoyl-ACP:[acyl-carrier-protein] transferase | CoA + 2 H+ + 12-methyl-tridecanoyl-ACP <=> fa1coa + ACP | cytosol | 2.3.1.0 | PTRA_RS09610 | -
rxn10216_c0: isotetradecanoyl-1-acylglycerol-3-phosphate O-acyltransferase | fa1coa + 1-isotetradecanoyl-sn-glycerol 3-phosphate => CoA + H+ + 1,2-diisotetradecanoyl-sn-glycerol 3-phosphate | cytosol | 2.3.1.51 | PTRA_RS13530 | -
rxn10222_c0: isotetradecanoyl-phosphatidate cytidylyltransferase | CTP + 1,2-diisotetradecanoyl-sn-glycerol 3-phosphate <=> PPi + H+ + CDP-1,2-diisotetradecanoylglycerol | cytosol | 2.7.7.41 | PTRA_RS10885 | -
rxn10228_c0: isotetradecanoyl-CDPdiacylglycerol-serine O-phosphatidyltransferase | L-Serine + CDP-1,2-diisotetradecanoylglycerol => CMP + 2 H+ + Diisotetradecanoylphosphatidylserine | cytosol | 2.7.8.8 | PTRA_RS09105 | -
rxn10234_c0: isotetradecanoyl-phosphatidylserine decarboxylase | 2 H+ + Diisotetradecanoylphosphatidylserine <=> CO2 + Diisotetradecanoylphosphatidylethanolamine | cytosol | 4.1.1.65 | PTRA_RS02515 | -
rxn10261_c0: isotetradecanoyl-CDPdiacylglycerol:sn-glycerol-3-phosphate 3-phosphatidyltransferase | Glycerol-3-phosphate + CDP-1,2-diisotetradecanoylglycerol <=> CMP + Diisotetradecanoylphosphatidylglycerophosphate | cytosol | 2.7.8.5 | PTRA_RS17065 and PTRA_RS10215 | -
rxn10267_c0: isotetradecanoyl-Phosphatidylglycerophosphate phosphohydrolase | H2O + Diisotetradecanoylphosphatidylglycerophosphate => Phosphate + H+ + Diisotetradecanoylphosphatidylglycerol | cytosol | 3.1.3.27 | PTRA_RS12370 | -
rxn10255_c0: isotetradecanoyl-Diacylglycerol kinase | ATP + 1,2-Diisotetradecanoyl-sn-glycerol <=> ADP + 1,2-diisotetradecanoyl-sn-glycerol 3-phosphate | cytosol | 2.7.1.107 | PTRA_RS14430 and PTRA_RS14500 | -
rxn10207_c0: isotetradecanoyl-glycerol-3-phosphate O-acyltransferase | Glycerol-3-phosphate + fa1coa => CoA + 1-isotetradecanoyl-sn-glycerol 3-phosphate | cytosol | 2.3.1.15 | PTRA_RS00720 or (PTRA_RS09615 and PTRA_RS12130) | -
rxn05454_c0: 15-methyl-hexa-decanoyl-ACP:[acyl-carrier-protein] transferase | CoA + 2 H+ + 15-methyl-hexa-decanoyl-ACP <=> fa11coa + ACP | cytosol | 2.3.1.0 | PTRA_RS09610 | -
rxn10205_c0: isoheptadecanoyl-glycerol-3-phosphate O-acyltransferase | Glycerol-3-phosphate + fa11coa => CoA + 1-isoheptadecanoyl-sn-glycerol 3-phosphate | cytosol | 2.3.1.15 | PTRA_RS00720 or (PTRA_RS09615 and PTRA_RS12130) | -
rxn10214_c0: isoheptadecanoyl-1-acylglycerol-3-phosphate O-acyltransferase | fa11coa + 1-isoheptadecanoyl-sn-glycerol 3-phosphate => CoA + H+ + 1,2-diisoheptadecanoyl-sn-glycerol 3-phosphate | cytosol | 2.3.1.51 | PTRA_RS13530 | -
rxn10253_c0: isoheptadecanoyl-Diacylglycerol kinase | ATP + 1,2-Diisoheptadecanoyl-sn-glycerol <=> ADP + 1,2-diisoheptadecanoyl-sn-glycerol 3-phosphate | cytosol | 2.7.1.107 | PTRA_RS14430 and PTRA_RS14500 | -
rxn10220_c0: isoheptadecanoyl-phosphatidate cytidylyltransferase | CTP + 1,2-diisoheptadecanoyl-sn-glycerol 3-phosphate <=> PPi + H+ + CDP-1,2-diisoheptadecanoylglycerol | cytosol | 2.7.7.41 | PTRA_RS10885 | -
rxn10226_c0: isoheptadecanoyl-CDPdiacylglycerol-serine O-phosphatidyltransferase | L-Serine + CDP-1,2-diisoheptadecanoylglycerol => CMP + 2 H+ + Diisoheptadecanoylphosphatidylserine | cytosol | 2.7.8.8 | PTRA_RS09105 | -
rxn10232_c0: isoheptadecanoyl-phosphatidylserine decarboxylase | 2 H+ + Diisoheptadecanoylphosphatidylserine <=> CO2 + Diisoheptadecanoylphosphatidylethanolamine | cytosol | 4.1.1.65 | PTRA_RS02515 | -
rxn10259_c0: isoheptadecanoyl-CDPdiacylglycerol:sn-glycerol-3-phosphate 3-phosphatidyltransferase | Glycerol-3-phosphate + CDP-1,2-diisoheptadecanoylglycerol <=> CMP + Diisoheptadecanoylphosphatidylglycerophosphate | cytosol | 2.7.8.5 | PTRA_RS17065 and PTRA_RS10215 | -
rxn10265_c0: isoheptadecanoyl-Phosphatidylglycerophosphate phosphohydrolase | H2O + Diisoheptadecanoylphosphatidylglycerophosphate => Phosphate + H+ + Diisoheptadecanoylphosphatidylglycerol | cytosol | 3.1.3.27 | PTRA_RS12370 | -
rxn05383_c0: 3-methylbutanoyl-CoA:[acyl-carrier-protein] transferase | Isovaleryl-CoA + ACP <=> CoA + H+ + isovaleryl-ACP | cytosol | 2.3.1.0 | PTRA_RS09610 | -
rxn05384_c0: 3-methylbutanoyl-ACP:malonyl-[acyl-carrier-protein] C-acyltransferase (decarboxylating) | Malonyl-acyl-carrierprotein- + isovaleryl-ACP => CO2 + ACP + 5-methyl-3-oxo-hexanoyl-ACP | cytosol | 2.3.1.0 | PTRA_RS17430 and PTRA_RS09595 | -
rxn05385_c0: 5-methyl-3-oxo-hexanoyl-ACP:NADP+ oxidoreductase | NADPH + H+ + 5-methyl-3-oxo-hexanoyl-ACP <=> NADP + 5-methyl-3-hydroxy-hexanoyl-ACP | cytosol | 1.1.1.0 | PTRA_RS09605 and PTRA_RS10020 and PTRA_RS04530 and PTRA_RS09305 and PTRA_RS18385 | -
rxn05386_c0: 5-methyl-3-hydroxy-hexanoyl-ACP hydro-lyase | 5-methyl-3-hydroxy-hexanoyl-ACP => H2O + 5-methyl-trans-hex-2-enoyl-ACP | cytosol | 4.2.1.0 | - | -
rxn05439_c0: 5-methyl-trans-hex-2-enoyl-ACP:NAD+ oxidoreductase (A-specific) | NADH + H+ + 5-methyl-trans-hex-2-enoyl-ACP => NAD + 5-methyl-hexanoyl-ACP | cytosol | 1.3.1.0 | PTRA_RS04455 | -
rxn05388_c0: 5-methyl-hexanoyl-ACP:malonyl-[acyl-carrier-protein] C-acyltransferase (decarboxylating) | Malonyl-acyl-carrierprotein- + 5-methyl-hexanoyl-ACP => CO2 + ACP + 7-methyl-3-oxo-octanoyl-ACP | cytosol | 2.3.1.0 | PTRA_RS17430 and PTRA_RS09595 | -
rxn05389_c0: 7-methyl-3-oxo-octanoyl-ACP:NADP+ oxidoreductase | NADPH + H+ + 7-methyl-3-oxo-octanoyl-ACP <=> NADP + 7-methyl-3-hydroxy-octanoyl-ACP | cytosol | 1.1.1.0 | PTRA_RS09605 and PTRA_RS10020 and PTRA_RS04530 and PTRA_RS09305 and PTRA_RS18385 | -
rxn05390_c0: 7-methyl-3-hydroxy-octanoyl-ACP hydro-lyase | 7-methyl-3-hydroxy-octanoyl-ACP => H2O + 7-methyl-trans-oct-2-enoyl-ACP | cytosol | 4.2.1.0 | - | -
rxn05440_c0: 7-methyl-trans-oct-2-enoyl-ACP:NAD+ oxidoreductase (A-specific) | NADH + H+ + 7-methyl-trans-oct-2-enoyl-ACP => NAD + 7-methyl-octanoyl-ACP | cytosol | 1.3.1.0 | PTRA_RS04455 | -
rxn05392_c0: 7-methyl-octanoyl-ACP:malonyl-[acyl-carrier-protein] C-acyltransferase (decarboxylating) | Malonyl-acyl-carrierprotein- + 7-methyl-octanoyl-ACP => CO2 + ACP + 9-methyl-3-oxo-decanoyl-ACP | cytosol | 2.3.1.0 | PTRA_RS17430 and PTRA_RS09595 | -
rxn05393_c0: 9-methyl-3-oxo-decanoyl-ACP:NADP+ oxidoreductase | NADPH + H+ + 9-methyl-3-oxo-decanoyl-ACP <=> NADP + 9-methyl-3-hydroxy-decanoyl-ACP | cytosol | 1.1.1.0 | PTRA_RS09605 and PTRA_RS10020 and PTRA_RS04530 and PTRA_RS09305 and PTRA_RS18385 | -
rxn05394_c0: 9-methyl-3-hydroxy-decanoyl-ACP hydro-lyase | 9-methyl-3-hydroxy-decanoyl-ACP => H2O + 9-methyl-trans-dec-2-enoyl-ACP | cytosol | 4.2.1.0 | - | -
rxn05441_c0: 9-methyl-trans-dec-2-enoyl-ACP:NAD+ oxidoreductase (A-specific) | NADH + H+ + 9-methyl-trans-dec-2-enoyl-ACP => NAD + 9-methyl-decanoyl-ACP | cytosol | 1.3.1.0 | PTRA_RS04455 | -
rxn05396_c0: 9-methyl-decanoyl-ACP:malonyl-[acyl-carrier-protein] C-acyltransferase (decarboxylating) | Malonyl-acyl-carrierprotein- + 9-methyl-decanoyl-ACP => CO2 + ACP + 11-methyl-3-oxo-dodecanoyl-ACP | cytosol | 2.3.1.0 | PTRA_RS17430 and PTRA_RS09595 | -
rxn05397_c0: 11-methyl-3-oxo-dodecanoyl-ACP:NADP+ oxidoreductase | NADPH + H+ + 11-methyl-3-oxo-dodecanoyl-ACP <=> NADP + 11-methyl-3-hydroxy-dodecanoyl-ACP | cytosol | 1.1.1.0 | PTRA_RS09605 and PTRA_RS10020 and PTRA_RS04530 and PTRA_RS09305 and PTRA_RS18385 | -
rxn05398_c0: 11-methyl-3-hydroxy-dodecanoyl-ACP hydro-lyase | 11-methyl-3-hydroxy-dodecanoyl-ACP => H2O + 11-methyl-trans-dodec-2-enoyl-ACP | cytosol | 4.2.1.0 | - | -
rxn05442_c0: 11-methyl-trans-dodec-2-enoyl-ACP:NAD+ oxidoreductase (A-specific) | NADH + H+ + 11-methyl-trans-dodec-2-enoyl-ACP => NAD + 11-methyl-dodecanoyl-ACP | cytosol | 1.3.1.0 | PTRA_RS04455 | -
rxn05400_c0: 11-methyl-dodecanoyl-ACP:malonyl-[acyl-carrier-protein] C-acyltransferase (decarboxylating) | Malonyl-acyl-carrierprotein- + 11-methyl-dodecanoyl-ACP => CO2 + ACP + 13-methyl-3-oxo-tetra-decanoyl-ACP | cytosol | 2.3.1.0 | PTRA_RS17430 and PTRA_RS09595 | -
rxn05401_c0: 13-methyl-3-oxo-tetra-decanoyl-ACP:NADP+ oxidoreductase | NADPH + H+ + 13-methyl-3-oxo-tetra-decanoyl-ACP <=> NADP + 13-methyl-3-hydroxy-tetra-decanoyl-ACP | cytosol | 1.1.1.0 | PTRA_RS09605 and PTRA_RS10020 and PTRA_RS04530 and PTRA_RS09305 and PTRA_RS18385 | -
rxn05402_c0: 13-methyl-3-hydroxy-tetra-decanoyl-ACP hydro-lyase | 13-methyl-3-hydroxy-tetra-decanoyl-ACP => H2O + 13-methyl-trans-tetra-dec-2-enoyl-ACP | cytosol | 4.2.1.0 | - | -
rxn05443_c0: 13-methyl-trans-tetra-dec-2-enoyl-ACP:NAD+ oxidoreductase (A-specific) | NADH + H+ + 13-methyl-trans-tetra-dec-2-enoyl-ACP => NAD + 13-methyl-tetra-decanoyl-ACP | cytosol | 1.3.1.0 | PTRA_RS04455 | -
rxn05404_c0: 13-methyl-tetra-decanoyl-ACP:malonyl-[acyl-carrier-protein] C-acyltransferase (decarboxylating) | Malonyl-acyl-carrierprotein- + 13-methyl-tetra-decanoyl-ACP => CO2 + ACP + 15-methyl-3-oxo-hexa-decanoyl-ACP | cytosol | 2.3.1.0 | PTRA_RS17430 and PTRA_RS09595 | -
rxn05405_c0: 15-methyl-3-oxo-hexa-decanoyl-ACP:NADP+ oxidoreductase | NADPH + H+ + 15-methyl-3-oxo-hexa-decanoyl-ACP <=> NADP + 15-methyl-3-hydroxy-hexa-decanoyl-ACP | cytosol | 1.1.1.0 | PTRA_RS09605 and PTRA_RS10020 and PTRA_RS04530 and PTRA_RS09305 and PTRA_RS18385 | -
rxn05406_c0: 15-methyl-3-hydroxy-hexa-decanoyl-ACP hydro-lyase | 15-methyl-3-hydroxy-hexa-decanoyl-ACP => H2O + 15-methyl-trans-hexa-dec-2-enoyl-ACP | cytosol | 4.2.1.0 | - | -
rxn05444_c0: 15-methyl-trans-hexa-dec-2-enoyl-ACP:NAD+ oxidoreductase (A-specific) | NADH + H+ + 15-methyl-trans-hexa-dec-2-enoyl-ACP => NAD + 15-methyl-hexa-decanoyl-ACP | cytosol | 1.3.1.0 | PTRA_RS04455 | -
rxn05410_c0: 4-methyl-3-oxo-pentanoyl-ACP:NADP+ oxidoreductase | NADPH + H+ + 4-methyl-3-oxo-pentanoyl-ACP <=> NADP + 4-methyl-3-hydroxy-pentanoyl-ACP | cytosol | 1.1.1.0 | PTRA_RS09605 and PTRA_RS10020 and PTRA_RS04530 and PTRA_RS09305 and PTRA_RS18385 | -
rxn05360_c0: 4-methyl-3-oxo-hexanoyl-ACP:NADP+ oxidoreductase | NADPH + H+ + 4-methyl-3-oxo-hexanoyl-ACP <=> NADP + 4-methyl-3-hydroxy-hexanoyl-ACP | cytosol | 1.1.1.0 | PTRA_RS09605 and PTRA_RS10020 and PTRA_RS04530 and PTRA_RS09305 and PTRA_RS18385 | -
rxn05361_c0: 4-methyl-3-hydroxy-hexanoyl-ACP hydro-lyase | 4-methyl-3-hydroxy-hexanoyl-ACP => H2O + 4-methyl-trans-hex-2-enoyl-ACP | cytosol | 4.2.1.0 | - | -
rxn05433_c0: 4-methyl-trans-hex-2-enoyl-ACP:NAD+ oxidoreductase (A-specific) | NADH + H+ + 4-methyl-trans-hex-2-enoyl-ACP => NAD + 4-methyl-hexanoyl-ACP | cytosol | 1.3.1.0 | PTRA_RS04455 | -
rxn05363_c0: 4-methyl-hexanoyl-ACP:malonyl-[acyl-carrier-protein] C-acyltransferase (decarboxylating) | Malonyl-acyl-carrierprotein- + 4-methyl-hexanoyl-ACP => CO2 + ACP + 6-methyl-3-oxo-octanoyl-ACP | cytosol | 2.3.1.0 | PTRA_RS17430 and PTRA_RS09595 | -
rxn05364_c0: 6-methyl-3-oxo-octanoyl-ACP:NADP+ oxidoreductase | NADPH + H+ + 6-methyl-3-oxo-octanoyl-ACP <=> NADP + 6-methyl-3-hydroxy-octanoyl-ACP | cytosol | 1.1.1.0 | PTRA_RS09605 and PTRA_RS10020 and PTRA_RS04530 and PTRA_RS09305 and PTRA_RS18385 | -
rxn05365_c0: 6-methyl-3-hydroxy-octanoyl-ACP hydro-lyase | 6-methyl-3-hydroxy-octanoyl-ACP => H2O + 6-methyl-trans-oct-2-enoyl-ACP | cytosol | 4.2.1.0 | - | -
rxn05434_c0: 6-methyl-trans-oct-2-enoyl-ACP:NAD+ oxidoreductase (A-specific) | NADH + H+ + 6-methyl-trans-oct-2-enoyl-ACP => NAD + 6-methyl-octanoyl-ACP | cytosol | 1.3.1.0 | PTRA_RS04455 | -
rxn05367_c0: 6-methyl-octanoyl-ACP:malonyl-[acyl-carrier-protein] C-acyltransferase (decarboxylating) | Malonyl-acyl-carrierprotein- + 6-methyl-octanoyl-ACP => CO2 + ACP + 8-methyl-3-oxo-decanoyl-ACP | cytosol | 2.3.1.0 | PTRA_RS17430 and PTRA_RS09595 | -